AGORA2 Cronobacter sakazakii ES713: Beta-alanine metabolism
Organism: Cronobacter sakazakii ES713
8 reactions and 18 genes.

reaction | equation | compartment | EC | gene rule | PMID
Aminobutyraldehyde Dehydrogenase | 4-Aminobutanal + Water + Nicotinamide adenine dinucleotide -> 4-Aminobutanoate + 2 proton + Nicotinamide adenine dinucleotide - reduced | cytosol | 1.2.1.-, 1.2.1.19, 1.2.1.3 | (WP_007850080.1 or WP_004388359.1 or GS3_RS19555 or gapA or WP_017384068.1) or GS3_RS18570 or (asd or WP_004388554.1 or GS3_RS05790) or GS3_RS19435 | -
4-Aminobutyraldehyde:nad[c]+ oxidoreductase | 4-Aminobutanal + Water + Nicotinamide adenine dinucleotide phosphate <-> 4-Aminobutanoate + 2 proton + Nicotinamide adenine dinucleotide phosphate - reduced | cytosol | 1.2.1.3 | WP_007850080.1 or WP_004388359.1 or gapA or GS3_RS19555 or WP_017384068.1 | -
Aspartate 1-Decarboxylase | L-aspartate + proton -> beta-alanine + Carbon dioxide | cytosol | 4.1.1.11, 4.1.1.15 | 1045857.3.2076.peg | -
beta-Alanyl-N(pai)-methyl-L-histidine hydrolase | Anserine + Water <-> 3-Methylhistidine + beta-alanine | cytosol | - | WP_004385504.1 | -
N-(D-1-carboxyethyl)-beta-alanine:NAD+ oxidoreductase(beta-alanine-forming) | beta-Alanopine + Water + Nicotinamide adenine dinucleotide <-> beta-alanine + proton + Nicotinamide adenine dinucleotide - reduced + Pyruvate | cytosol | - | GS3_RS10970 or folA | -
N-Acetyl-beta-alanine amidohydrolase | Water + N-Acetyl-beta-alanine <-> Acetate + beta-alanine | cytosol | - | GS3_RS15100 or WP_004387183.1 | -
beta-Alanyl-CoA cmmonia-lyase | beta-Alanyl-CoA <-> proton + Ammonium + acryloyl-CoA(4-) | cytosol | - | GS3_RS03480 or WP_004386939.1 | -
Beta-Aminopropion Aldehyde:NAD+ Oxidoreductase | beta-Aminopropion aldehyde + Water + Nicotinamide adenine dinucleotide -> beta-alanine + 2 proton + Nicotinamide adenine dinucleotide - reduced | cytosol | - | (GS3_RS19555 or gapA or WP_007850080.1 or WP_004388359.1 or WP_017384068.1) or GS3_RS19435 | -